Glutamate metabolism in Enterococcus faecalis D32
Subsystem of AGORA2 Enterococcus faecalis D32, a genome-scale metabolic model of Enterococcus faecalis D32, version 2.01. It holds 9 reactions and 12 genes.

1. D-Glutamate hydro-lyase (cyclizing) (GLUHL)
   D-Glutamate <=> 5-Oxo-D-proline + H2O  (cytosol)
   Genes: EFD32_RS06870 or WP_002365660.1

2. glutamate racemase (GLUR), EC 5.1.1.3
   D-Glutamate <=> L-glutamate  (cytosol)
   Genes: 1206105.3.944.peg

3. L-Alanine Transaminase (ALATA_L), EC 2.6.1.2
   2-Oxoglutarate + L-alanine <=> L-glutamate + Pyruvate  (cytosol)
   Genes: 1206105.3.1128.peg

4. ATP:L-glutamate 1-phosphotransferase (G1PT)
   ATP + L-glutamate + H+ <=> ADP + L-Glutamyl 1-phosphate  (cytosol)
   Genes: EFD32_RS08450 or WP_002357094.1

5. Glutamine Synthetase (GLNS), EC 6.3.1.2
   ATP + L-glutamate + Ammonium => ADP + L-glutamine + H+ + phosphate  (cytosol)
   Genes: 1206105.3.1762_18.peg

6. L-Glutamate:NADP+ oxidoreductase (transaminating) (GLUOX), EC 1.4.1.13
   2 L-glutamate + NADP+ <=> 2-Oxoglutarate + L-glutamine + H+ + NADPH  (cytosol)
   Genes: (EFD32_RS11015 or EFD32_RS11115) and unknown gene

7. glutamate dehydrogenase (NADP) (GLUDy), EC 1.4.1.4
   L-glutamate + H2O + NADP+ <=> 2-Oxoglutarate + H+ + NADPH + Ammonium  (cytosol)
   Genes: 1206105.3.1242_8.peg

8. glutamate synthase (NADH2) (GLUSx), EC 1.4.1.13
   2-Oxoglutarate + L-glutamine + H+ + NADH => 2 L-glutamate + NAD+  (cytosol)
   Genes: 1206105.3.2148_2.peg or 1206105.3.2168_2.peg

9. 1-pyrroline-5-carboxylate dehydrogenase (P5CD), EC 1.5.1.12
   1-Pyrroline-5-carboxylate + 2 H2O + NAD+ => L-glutamate + H+ + NADH  (cytosol)

Genes: 1206105.3.1128.peg, EFD32_RS08450, WP_002357094.1, 1206105.3.1762_18.peg, 1206105.3.1242_8.peg, EFD32_RS06870, WP_002365660.1, EFD32_RS11015, EFD32_RS11115, 1206105.3.944.peg, 1206105.3.2148_2.peg, 1206105.3.2168_2.peg